161.90 (emmamglass/PATHGENN): Phenylalanine, tyrosine and tryptophan biosynthesis
Organism: Treponema pallidum subsp. pallidum
3 reactions and 1 gene.
The model file names no subsystems; reactions are grouped by the subsystem or pathway that their identifiers have in BiGG, VMH, KEGG or MetaCyc, so a group may be only a fragment of its pathway.
Gene identifiers with a prefix, such as pla:Plav_0286, appear to be sequence matches in KEGG and can belong to other species.

- Pretyrosine + H+ → L-Phenylalanine + H2O + CO2 in the cytosol. L-Arogenate hydro-lyase (decarboxylating) (EC 4.2.1.51, 4.2.1.91), encoded by pla:Plav_0286.
- Chorismate → Prephenate in the cytosol. Chorismate pyruvatemutase (EC 5.4.99.5), no gene assigned.
- Prephenate + H+ → Phenylpyruvate + H2O + CO2 in the cytosol. Prephenate Dehydratase (EC 4.2.1.51, 4.2.1.91), encoded by pla:Plav_0286.